Gut microbiome atlas model msp_0169: beta-Alanine metabolism
Organism: Roseburia sp. CAG:197 (metagenomic species pangenome msp_0169)
4 reactions.
The model file names no subsystems; reactions are grouped by the subsystem or pathway that their identifiers have in BiGG, VMH, KEGG or MetaCyc, so a group may be only a fragment of its pathway.

1. L-Aspartate 1-carboxy-lyase (rxn00346), EC 4.1.1.11, 4.1.1.15
   L-Aspartate + H+ → CO2 + beta-Alanine  (cytosol)

2. 3-Aminopropanoate:2-oxoglutarate aminotransferase (rxn00657), EC 2.6.1.19, 2.6.1.55
   2-Oxoglutarate + beta-Alanine ⇌ L-Glutamate + 3-Oxopropanoate  (cytosol)

3. (R)-Pantoate:beta-alanine ligase (AMP-forming) (rxn01791), EC 6.3.2.1
   ATP + beta-Alanine + Pantoate → PPi + AMP + PAN  (cytosol)

4. 3-Hydroxypropionyl-CoA hydro-lyase (rxn02181), EC 4.2.1.17
   3-Hydroxypropanoyl-CoA ⇌ H2O + Acrylyl-CoA  (cytosol)